AGORA2 Haemophilus influenzae PittGG, a genome-scale metabolic model of Haemophilus influenzae PittGG: subsystems with one or two reactions
Reactions are grouped by the subsystem they have in other AGORA2 strains.

- L-aspartate + H+ => beta-alanine + CO2 in the cytoplasm. Aspartate 1-Decarboxylase (EC 4.1.1.11, 4.1.1.15), no gene assigned.
Subsystem: Beta-alanine metabolism

- Dolichyl phosphate D-mannose, human liver homolog + 10 H2O <=> dolichyl phosphate(2-) + 10 H+ + 10 D-Mannose in the cytoplasm. Dolichyl-beta-D-mannosyl-phosphate dolichylphosphohydrolase, no gene assigned.
Subsystem: N-glycan degradation

- dTTP + D-Glucose 1-phosphate + H+ => dTDP-glucose(2-) + Diphosphate in the cytoplasm. Glucose-1-Phosphate Thymidylyltransferase (EC 2.7.7.24), no gene assigned.
- dTDP-glucose(2-) => dTDP-4-dehydro-6-deoxy-alpha-D-glucose(2-) + H2O in the cytoplasm. DTDPglucose 4, 6-Dehydratase (EC 4.2.1.46), encoded by Haemophilus_influenzae_PittGG__.RAST.CDS.1590.
Subsystem: Nucleotide sugar metabolism

- L-Glutamyl-tRNA(Glu) + H+ + NADPH => L-Glutamate 1-semialdehyde + NADP+ + tRNA (Glu) in the cytoplasm. glutamyl-tRNA reductase (EC 1.2.1.70), no gene assigned.
- ATP + L-glutamate + tRNA (Glu) => AMP + L-Glutamyl-tRNA(Glu) + Diphosphate in the cytoplasm. Glutamyl-tRNA synthetase (EC 6.1.1.17), encoded by Haemophilus_influenzae_PittGG__.RAST.CDS.834.
Subsystem: tRNA Charging

- CO2 + H2O <=> H+ + Bicarbonate in the cytoplasm. Carboxylic Acid Dissociation (EC 4.2.1.1), encoded by Haemophilus_influenzae_PittGG__.RAST.CDS.288.
Subsystem: Miscellaneous

- dolichyl phosphate(2-) + GDP-alpha-D-mannose(2-) => Dolichyl phosphate D-mannose, human liver homolog + GDP in the cytoplasm. GDPmannose:Dolichyl-Phosphate O-Beta-D-Mannosyltransferase (EC 2.4.1.83), no gene assigned.
Subsystem: N-glycan metabolism

- H2O + Diphosphate => H+ + 2 phosphate in the cytoplasm. Inorganic Diphosphatase (EC 3.6.1.1), encoded by Haemophilus_influenzae_PittGG__.RAST.CDS.641.
Subsystem: Oxidative phosphorylation

- NADP+ + Protein dithiol <=> H+ + NADPH + Protein disulfide in the cytoplasm. NADPH protein-disulfide oxidoreductase, encoded by Haemophilus_influenzae_PittGG__.RAST.CDS.1606.
- H2O + Peptide-L-methionine + Oxidized thioredoxin <=> Peptide-L-methionine (R)-S-oxide + Reduced thioredoxin in the cytoplasm. Peptide-methionine thioredoxin-disulfide S-oxidoreductase, encoded by Haemophilus_influenzae_PittGG__.RAST.CDS.227.
Subsystem: Others

- ATP + H2O + Selenide => AMP + phosphate + Selenophosphate in the cytoplasm. Selenophosphate Synthase (EC 2.7.9.3), encoded by Haemophilus_influenzae_PittGG__.RAST.CDS.721.
Subsystem: Selenoamino acid metabolism

- Naphthyl-2-methyl-succinic acid + Succinyl-CoA <=> Naphthyl-2-methyl-succinyl-CoA + Succinate in the cytoplasm. Acetyl-CoA:acetoacetyl-CoA transferase, alpha subunit (EC 2.8.3.8) (EC 2.8.3.-), encoded by Haemophilus_influenzae_PittGG__.RAST.CDS.1484 and Haemophilus_influenzae_PittGG__.RAST.CDS.1483.
Subsystem: Naphthalene degradation

- 2 H+ [periplasm] + NADH [cytoplasm] + NADP+ [cytoplasm] => 2 H+ [cytoplasm] + NAD+ [cytoplasm] + NADPH [cytoplasm]. NAD(P) transhydrogenase, periplasmatic (EC 1.6.1.1), no gene assigned.
Subsystem: Drug metabolism